One subsystem of Path2Models BMID000000141271, a genome-scale metabolic model of Mycoplasma bovis (strain ATCC 25523 / PG45): 13 reactions and 16 genes.
The model assigns no subsystems; reactions are grouped by the KEGG pathway of their KEGG reaction, so a group may be only a fragment of its pathway. Arrows are two-way because the pipeline did not curate directions.

1. D-fructose-1,6-bisphosphate D-glyceraldehyde-3-phosphate-lyase (glycerone-phosphate-forming), EC 4.1.2.13
   D-fructofuranose 1,6-bisphosphate(4-) <=> D-glyceraldehyde 3-phosphate + glycerone phosphate  (intracellular)
   Genes: fba or MetaCyc_GHDH_88_MONOMER
   KEGG R01068, R01070

2. D-glyceraldehyde-3-phosphate:NAD+ oxidoreductase (phosphorylating), EC 1.2.1.12, 1.2.1.13, 1.2.1.59
   H(+) + NADH(2-) + 3-phosphonato-D-glyceroyl phosphate(4-) <=> D-glyceraldehyde 3-phosphate + NAD(+) + phosphate  (intracellular)
   Genes: gap or MetaCyc_GHDH_62_MONOMER
   KEGG R01061

3. D-glyceraldehyde-3-phosphate aldose-ketose-isomerase, EC 5.3.1.1
   glycerone phosphate <=> D-glyceraldehyde 3-phosphate  (intracellular)
   Genes: tpiA or MetaCyc_GHDH_300_MONOMER
   KEGG R01015

4. Sedoheptulose-7-phosphate:D-glyceraldehyde-3-phosphate glycolaldehyde transferase, EC 2.2.1.1
   sedoheptulose 7-phosphate(2-) + D-glyceraldehyde 3-phosphate <=> D-xylulose 5-phosphate(2-) + D-ribose 5-phosphate  (intracellular)
   Genes: MBOVPG45_RS03215 or MetaCyc_GHDH_650_MONOMER
   KEGG R01641

5. D-ribose-5-phosphate aldose-ketose-isomerase, EC 5.3.1.20, 5.3.1.6
   D-ribulose 5-phosphate(2-) <=> D-ribose 5-phosphate  (intracellular)
   Genes: MBOVPG45_RS00595 or MetaCyc_GHDH_121_MONOMER
   KEGG R01056

6. D-Ribulose-5-phosphate 3-epimerase, EC 5.1.3.1
   D-xylulose 5-phosphate(2-) <=> D-ribulose 5-phosphate(2-)  (intracellular)
   Genes: MBOVPG45_RS03105 or MetaCyc_GHDH_627_MONOMER
   KEGG R01529

7. D-Fructose 6-phosphate:D-glyceraldehyde-3-phosphate glycolaldehyde transferase, EC 2.2.1.1
   D-xylulose 5-phosphate(2-) + D-erythrose 4-phosphate(2-) <=> D-glyceraldehyde 3-phosphate + beta-D-fructofuranose 6-phosphate(2-)  (intracellular)
   Genes: MBOVPG45_RS03215 or MetaCyc_GHDH_650_MONOMER
   KEGG R01067, R01830

8. D-glyceraldehyde-3-phosphate:NADP+ oxidoreductase (phosphorylating), EC 1.2.1.13, 1.2.1.59
   H(+) + 3-phosphonato-D-glyceroyl phosphate(4-) + NADPH <=> NADP(+) + D-glyceraldehyde 3-phosphate + phosphate  (intracellular)
   Genes: gap
   KEGG R01063

9. D-Xylulose 5-phosphate D-glyceraldehyde-3-phosphate-lyase (adding phosphate; acetyl-phosphate-forming), EC 4.1.2.22, 4.1.2.9
   H2O + acetyl phosphate(2-) + D-glyceraldehyde 3-phosphate <=> D-xylulose 5-phosphate(2-) + phosphate  (intracellular)
   Genes: MetaCyc_GHDH_132_MONOMER
   KEGG R01621

10. D-fructose-6-phosphate D-erythrose-4-phosphate-lyase (adding phosphate; acetyl-phosphate-forming), EC 4.1.2.22, 4.1.2.9
   H2O + D-erythrose 4-phosphate(2-) + acetyl phosphate(2-) <=> beta-D-fructofuranose 6-phosphate(2-) + phosphate  (intracellular)
   Genes: MetaCyc_GHDH_132_MONOMER
   KEGG R00761

11. (S)-malate:NAD+ oxidoreductase, EC 1.1.1.299, 1.1.1.37, 1.1.1.38
   H(+) + NADH(2-) + oxaloacetate <=> NAD(+) + (S)-malate  (intracellular)
   Genes: MetaCyc_GHDH_327_MONOMER
   KEGG R00342

12. Sedoheptulose 1,7-bisphosphate D-glyceraldehyde-3-phosphate-lyase, EC 4.1.2.-, 4.1.2.13
   D-erythrose 4-phosphate(2-) + glycerone phosphate <=> sedoheptulose 1,7-bisphosphate(4-)  (intracellular)
   Genes: fba
   KEGG R01829

13. ATP:3-phospho-D-glycerate 1-phosphotransferase, EC 2.7.2.3
   3-phosphonato-D-glyceroyl phosphate(4-) + ADP <=> 3-phospho-D-glycerate + ATP  (intracellular)
   Genes: MBOVPG45_RS01105 or MetaCyc_GHDH_222_MONOMER
   KEGG R01512

Genes: fba, MetaCyc_GHDH_88_MONOMER, gap, MetaCyc_GHDH_62_MONOMER, tpiA, MetaCyc_GHDH_300_MONOMER, MBOVPG45_RS01105, MetaCyc_GHDH_222_MONOMER, MBOVPG45_RS03215, MetaCyc_GHDH_650_MONOMER, MBOVPG45_RS00595, MetaCyc_GHDH_121_MONOMER, MBOVPG45_RS03105, MetaCyc_GHDH_627_MONOMER, MetaCyc_GHDH_132_MONOMER, MetaCyc_GHDH_327_MONOMER

Subsystem: Carbon fixation in photosynthetic organisms